One subsystem of Lactobacillus casei KL1-Liu (Tjmoutinho/Lactobacillus), a genome-scale metabolic model of Lacticaseibacillus casei: 10 reactions and 12 genes.
The model file names no subsystems; reactions are grouped by the subsystem or pathway that their identifiers have in BiGG, VMH, KEGG or MetaCyc, so a group may be only a fragment of its pathway.

- H2O + 5-Methylthioadenosine <=> Adenine + 5-Methylthio-D-ribose in the cytosol. Methylthioadenosine methylthioribohydrolase (EC 3.2.2.16, 3.2.2.9), encoded by 1582_._26_._peg_._914 and 1582_._26_._peg_._914.
- H2O + S-Adenosyl-homocysteine <=> Adenine + S-Ribosylhomocysteine in the cytosol. S-Adenosyl-L-homocysteine homocysteinylribohydrolase (EC 3.2.2.9), encoded by 1582_._26_._peg_._914 and 1582_._26_._peg_._914.
- NAD + 3-Mercaptolactate <=> NADH + H+ + Mercaptopyruvate in the cytosol. 3-Mercaptolactate:NAD+ oxidoreductase (EC 1.1.1.27), encoded by 1582_._26_._peg_._1995 or 1582_._26_._peg_._2013 or 1582_._26_._peg_._216 or 1582_._26_._peg_._274.
- H2O + S-Adenosyl-homocysteine <=> Homocysteine + Adenosine in the cytosol. S-Adenosyl-L-homocysteine hydrolase (EC 3.3.1.1), encoded by 1582_._26_._peg_._2735.
- Homocysteine + 5-Methyltetrahydropteroyltri-L-glutamate <=> L-Methionine + Tetrahydropteroyltri-L-glutamate in the cytosol. 5-Methyltetrahydropteroyltri-L-glutamate:L-homocysteine S-methyltransferase (EC 2.1.1.14), encoded by 1582_._26_._peg_._2005.
- H2O + ATP + L-Methionine => Phosphate + PPi + S-Adenosyl-L-methionine + H+ in the cytosol. ATP:L-methionine S-adenosyltransferase (EC 2.5.1.6), encoded by 1582_._26_._peg_._1178.
- Homocysteine + 5-Methyltetrahydrofolate => L-Methionine + Tetrahydrofolate in the cytosol. 5-Methyltetrahydrofolate:L-homocysteine S-methyltransferase (EC 2.1.1.13), no gene assigned.
- Succinyl-CoA + L-Homoserine => CoA + O-Succinyl-L-homoserine in the cytosol. Succinyl-CoA:L-homoserine O-succinyltransferase (EC 2.3.1.46), encoded by 1582_._26_._peg_._2227.
- H2S + O-Acetyl-L-serine => Acetate + L-Cysteine in the cytosol. O3-acetyl-L-serine:hydrogen-sulfide 2-amino-2-carboxyethyltransferase (EC 2.5.1.47, 2.5.1.65), encoded by 1582_._26_._peg_._2228.
- H2O + L-Cysteine => NH3 + Pyruvate + H+ + H2S in the cytosol. L-Cysteine hydrogen-sulfide-lyase (deaminating; pyruvate-forming) (EC 4.1.99.1, 4.4.1.1, 4.4.1.28), encoded by 1582_._26_._peg_._2178 or 1582_._26_._peg_._1162.

Subsystem: Cysteine and methionine metabolism